Benzoate degradation in Prevotella sp. CAG:1185 (metagenomic species pangenome msp_0789)
Subsystem of Gut microbiome atlas model msp_0789, a genome-scale metabolic model of Prevotella sp. CAG:1185 (metagenomic species pangenome msp_0789). It holds 3 reactions.
The model file names no subsystems; reactions are grouped by the subsystem or pathway that their identifiers have in BiGG, VMH, KEGG or MetaCyc, so a group may be only a fragment of its pathway.

1. 2-hydroxymuconic semi-aldehyde (rxn01896), EC 3.7.1.9
   H2O + 2-Hydroxymuconic semialdehyde => Formate + H+ + Oxopent-4-enoate  (cytosol)

2. 4-Carboxymethylbut-3-en-4-olide enol-lactonohydrolase (rxn02144), EC 3.1.1.24
   H2O + 3-oxoadipate-enol-lactone => H+ + 3-Oxoadipate  (cytosol)

3. Glutaconyl-1-CoA carboxy-lyase (rxn02169), EC 4.1.1.70
   H+ + Glutaconyl-1-CoA => CO2 + Crotonyl-CoA  (cytosol)